Organism: Rattus norvegicus
Category: Metabolic

## Description
A triglyceride (TG, triacylglycerol, TAG, or triacylglyceride) is an ester derived from glycerol and three fatty acids. Triglycerides are the main constituents of body fat in humans and other animals, as well as vegetable fat. They are also present in the blood to enable the bidirectional transference of adipose fat and blood glucose from the liver, and are a major component of human skin oils (Wikipedia). De novo biosynthesis of triglycerides is also known as the phosphatidic acid pathway, and it is mainly associated with the liver and adipose tissue. All membrane-localized enzymes are coloured dark green in the image. First, dihydroxyacetone phosphate (or glycerone phosphate) from glycolysis is used by the cytosolic enzyme glycerol-3-phosphate dehydrogenase [NAD(+)] to synthesize sn-glycerol 3-phosphate. Second, the mitochondrial outer membrane enzyme glycerol-3-phosphate acyltransferase esterifies an acyl-group to the sn-1 position of sn-glycerol 3-phosphate to form 1-acyl-sn-glycerol 3-phosphate (lysophosphatidic acid or LPA). The next three steps are localized to the endoplasmic reticulum membrane. The enzyme 1-acyl-sn-glycerol-3-phosphate acyltransferase converts LPA into phosphatidic acid (1,2-diacyl-sn-glycerol 3-phosphate) by esterifying an acyl-group to the sn-2 position of the glycerol backbone. Next, magnesium-dependent phosphatidate phosphatase catalyzes the conversion of phosphatidic acid into diacylglycerol. Last, the enzyme diacylglycerol O-acyltransferase synthesizes triacylglycerol from diacylglycerol and a fatty acyl-CoA.

## Reactions and transport
1. NADH + Dihydroxyacetone phosphate + Hydrogen Ion => NAD + Glycerol 3-phosphate; catalyst: Glycerol-3-phosphate dehydrogenase [NAD(+)], cytoplasmic (Gpd1l)
2. Isoheneicosanoyl-CoA + Glycerol 3-phosphate => Coenzyme A + LPA(i-21:0/0:0); catalyst: Glycerol-3-phosphate acyltransferase 2, mitochondrial (Gpat2)
3. Transport: LPA(i-21:0/0:0) [Mitochondrial Outer Membrane] => LPA(i-21:0/0:0) [Endoplasmic Reticulum Membrane]
4. LPA(i-21:0/0:0) + Tridecanoyl-CoA => Coenzyme A + PA(i-21:0/13:0); catalyst: 1-acylglycerol-3-phosphate O-acyltransferase 1
5. Water + PA(i-21:0/13:0) => DG(i-21:0/13:0/0:0) + Phosphate; catalyst: Lipin 2
6. DG(i-21:0/13:0/0:0) + Heptadecanoyl-CoA => Coenzyme A + TG(i-21:0/13:0/17:0); catalyst: Diacylglycerol O-acyltransferase (Dgat1)

## Linked pathways
Glycolysis via Dihydroxyacetone phosphate

## Proteins
Glycerol-3-phosphate dehydrogenase [NAD(+)] (Gpd1l, D3ZAP9); Glycerol-3-phosphate acyltransferase 2, mitochondrial (Gpat2, D3ZI76); 1-acylglycerol-3-phosphate O-acyltransferase 1; Lipin 2; Diacylglycerol O-acyltransferase 1 (Dgat1, Q9ERM3)

## Metabolites
Coenzyme A; DG(i-21:0/13:0/0:0); Dihydroxyacetone phosphate; Glycerol 3-phosphate; Heptadecanoyl-CoA; Hydrogen Ion; Isoheneicosanoyl-CoA; LPA(i-21:0/0:0); NAD; NADH; PA(i-21:0/13:0); Phosphate; TG(i-21:0/13:0/17:0); Tridecanoyl-CoA; Water

Pathway: De Novo Triacylglycerol Biosynthesis TG(i-21:0/13:0/17:0) (SMP0107592, PW108633)